Model Exported from COBRA Toolbox (kelseymbLAB/Chang-Lab-Protocols): Exchange
Organism: an organism or community that the file does not name
107 reactions and 47 genes.

reaction | equation | compartment | EC | gene rule | PMID
Dihydoorotic acid dehydrogenase  irreversible | O2 + (S)-Dihydroorotate => Hydrogen peroxide + Orotate | cytosol | 1.3.99.11 | - | -
Galactose-1-Phosphate Uridylyltransferase | UTP + H+ + (2R,3R,4S,5R,6R)-3,4,5-trihydroxy-6-(hydroxymethyl)oxan-2-yl phosphate <=> Diphosphate + UDPgalactose | cytosol | 2.7.7.10, 2.7.7.64 | A0A7S7JGQ3 | -
hydrogen peroxide reductase (thioredoxin) | Hydrogen peroxide + Reduced thioredoxin => 2 H2O + Oxidized thioredoxin | cytosol | 1.11.1.15, 1.11.1.16 | - | -
Tetrahydrodipicolinate acetyltransferase | H2O + Acetyl-CoA + 2,3,4,5-Tetrahydrodipicolinate <=> CoA + N Acetyl L 2 amino 6 oxopimelate | cytosol | 2.3.1.-, 2.3.1.89 | A0A830Q8X8 | -
Uridylate kinase (dUMP) | ATP + DUMP <=> ADP + DUDP | cytosol | 2.7.4.13, 2.7.4.4, 2.7.4.9 | A0A7S7FRZ9 | -
Acetolactate decarboxylase | H+ + (S)-2-Acetolactate => CO2 + R Acetoin | cytosol | 4.1.1.5 | C7TDV0 | -
Adenylate kinase (Inorganic triphosphate) | AMP + Inorganic triphosphate <=> ADP + Diphosphate | cytosol | 2.7.4.3 | A0A7S7JI47 | -
Deoxyribokinase | ATP + Deoxyribose <=> ADP + H+ + 2-Deoxy-D-ribose 5-phosphate | cytosol | 2.7.1.15 | A0A7S7FN46 | -
Aldose 1 epimerase | Beta D-Galactose <=> Alpha D galactose | cytosol | - | A0A809N3N5 | -
Gluconokinase | ATP + D Gluconate => ADP + H+ + 6-Phospho-D-gluconate | cytosol | 2.7.1.12 | A0A7S7FSK8 | -
HCO3 equilibration reaction | H+ + Bicarbonate => H2O + CO2 | cytosol | 4.2.1.1 | A0A809N5C7 | -
Hydroxymethylglutaryl CoA synthase | H2O + Acetyl-CoA + Acetoacetyl-CoA <=> CoA + H+ + Hydroxymethylglutaryl CoA | cytosol | 2.3.3.10 | A0A7S7FPX0 | -
Histidinol phosphate transaminase | 2-Oxoglutarate + H+ + L-Histidinol phosphate <=> L-Glutamate + 3-(Imidazol-4-yl)-2-oxopropyl phosphate | cytosol | 2.6.1.9 | A0A7S7FP03 | -
Phosphoribosylformylglycinamidine synthase | H2O + ATP + L-Glutamine + N2-Formyl-N1-(5-phospho-D-ribosyl)glycinamide <=> ADP + Phosphate + L-Glutamate + 2 H+ + 2-(Formamido)-N1-(5-phospho-D-ribosyl)acetamidine | cytosol | 6.3.5.3 | A0A7S7JHH4 or A0A809MYR1 or A0A7S7FPW1 | -
Phosphoribosylaminoimidazole synthetase | ATP + 2-(Formamido)-N1-(5-phospho-D-ribosyl)acetamidine => ADP + Phosphate + H+ + 5-amino-1-(5-phospho-D-ribosyl)imidazole | cytosol | 6.3.3.1 | A0A7S7JHQ3 | -
Tryptophan transaminase | 2-Oxoglutarate + L-Tryptophan <=> L-Glutamate + indole-3-pyruvate | cytosol | 2.6.1.27 | A0A7S7FP03 or A0A7S7JHC6 | -
Imidazole glycerol 3 phosphate synthase | L-Glutamine + 5-(5-phospho-1-deoxyribulos-1-ylamino)methylideneamino-1-(5-phosphoribosyl)imidazole-4-carboxamide => L-Glutamate + 2 H+ + D-erythro-1-(Imidazol-4-yl)glycerol 3-phosphate + 5-Amino-1-(5-Phospho-D-ribosyl)imidazole-4-carboxamide | cytosol | 2.4.2.-, 4.1.3.- | A0A7S7FLX1 or A0A7S7FLT8 | -
Alpha glucosidase | H2O + Maltose => 2 D-glucose | cytosol | 3.2.1.20 | A0A7S7FR98 | -
Uridine kinase (ITP:Uridine) | ITP + Uridine => H+ + IDP + UMP | cytosol | 2.7.1.48 | A0A7S7FPJ0 | -
Alanyl-tRNA synthetase | ATP + L-Alanine + TRNA(Ala) => Diphosphate + AMP + H+ + L-Alanyl-tRNA(Ala) | cytosol | - | C7TAL9 | -
L-arginine transport via ABC system | H2O [cytosol] + ATP [cytosol] + L-Arginine [extracellular] => ADP [cytosol] + Phosphate [cytosol] + L-Arginine [cytosol] + H+ [cytosol] | several | 3.6.3.21 | A0A7S7JH75 or A0A809N8T4 or A0A7S7FLY3 | -
Asparaginyl tRNA synthetase | ATP + L-Asparagine + TRNA(Asn) => Diphosphate + AMP + H+ + L-Asparaginyl-tRNA(Asn) | cytosol | 6.1.1.22 | A0A7S7JHA5 | -
Aspartate racemase | L-Aspartate <=> D-Aspartate | cytosol | 5.1.1.13 | A0A7S7FM57 | -
Butyryl acyl carrier protein malonyl CoA C acyltransferase | NAD+ + ﻿Butyryl-ACP (n-C4:0ACP) <=> NADH + H+ + But 2 enoyl acyl carrier protein | cytosol | - | A0A809NFD8 | -
3R 3 Hydroxybutanoyl acyl carrier protein hydro lyase | 3R 3 Hydroxybutanoyl acyl carrier protein <=> H2O + But 2 enoyl acyl carrier protein | cytosol | - | A0A7S7JH44 or C7TCL3 | -
Cysteinyl-tRNA synthetase | ATP + L-Cysteine + TRNA(Cys) => Diphosphate + AMP + H+ + L-Cysteinyl-tRNA(Cys) | cytosol | - | A0A7S7FQK1 | -
Dodecanoyl acyl carrier protein malonyl CoA C acyltransferase | NAD+ + Dodecanoyl acyl carrier protein <=> NADH + H+ + Trans Dodec 2 enoyl acyl carrier protein | cytosol | - | A0A809NFD8 | -
3R 3 Hydroxybutanoyl acyl carrier protein hydro lyase | 3 Hydroxydodecanoyl acyl carrier protein <=> H2O + Trans Dodec 2 enoyl acyl carrier protein | cytosol | - | A0A7S7JH44 or C7TCL3 | -
Decanoyl acyl carrier protein malonyl CoA C acyltransferase | NAD+ + Decanoyl acyl carrier protein <=> NADH + H+ + Trans Dec 2 enoyl acyl carrier protein | cytosol | - | A0A809NFD8 | -
3R 3 Hydroxybutanoyl acyl carrier protein hydro lyase | 3R 3 Hydroxydecanoyl acyl carrier protein <=> H2O + Trans Dec 2 enoyl acyl carrier protein | cytosol | - | A0A7S7JH44 or C7TCL3 | -
Glycyl tRNA synthetase | ATP + Glycine + TRNA(Gly) => Diphosphate + AMP + H+ + Glycyl-tRNA(Gly) | cytosol | - | A0A7S7JH44 or C7TCL3 | -
Glutathione peridoxase | Hydrogen peroxide + 2 Reduced glutathione => 2 H2O + Oxidized glutathione | cytosol | 1.11.1.9 | A0A7S7JGQ8 | -
3R 3 Hydroxybutanoyl acyl carrier proteinNADP oxidoreductase | NADP+ + 3R 3 Hydroxybutanoyl acyl carrier protein <=> NADPH + H+ + Acetoacetyl acyl carrier protein | cytosol | - | A0A7S7FQ85 | -
3R 3 Hydroxydodecanoyl acyl carrier proteinNADP oxidoreductase | NADP+ + 3 Hydroxydodecanoyl acyl carrier protein <=> NADPH + H+ + 3 Oxododecanoyl acyl carrier protein | cytosol | - | A0A7S7FQ85 | -
3R 3 Hydroxydecanoyl acyl carrier proteinNADP oxidoreductase | NADP+ + 3R 3 Hydroxydecanoyl acyl carrier protein <=> NADPH + H+ + 3 Oxodecanoyl acyl carrier protein | cytosol | - | A0A7S7FQ85 | -
Hexadecanoyl acyl carrier proteinmalonyl CoA C acyltransferase | NAD+ + ﻿cis-hexadec-9-enoyl-[acyl-carrier protein] (n-C16:1) <=> NADH + H+ + Trans Hexadec 2 enoyl acyl carrier protein | cytosol | - | A0A809NFD8 | -
3R 3 Hydroxypalmitoyl acyl carrier protein hydro lyase | 3R 3 Hydroxypalmitoyl acyl carrier protein <=> H2O + Trans Hexadec 2 enoyl acyl carrier protein | cytosol | - | A0A7S7JH44 or C7TCL3 | -
Hexanoyl acyl carrier proteinmalonyl CoA C acyltransferase | NAD+ + Hexanoyl acyl carrier protein <=> NADH + H+ + Trans Hex 2 enoyl acp | cytosol | - | A0A809NFD8 | -
3R 3 Hydroxybutanoyl acyl carrier protein hydro lyase | 3 Hydroxyhexanoyl acp <=> H2O + Trans Hex 2 enoyl acp | cytosol | - | A0A7S7JH44 or C7TCL3 | -
3R 3 Hydroxypalmitoyl acyl carrier proteinNADP oxidoreductase | NADP+ + 3R 3 Hydroxypalmitoyl acyl carrier protein <=> NADPH + H+ + 3 Oxohexadecanoyl acp | cytosol | - | A0A7S7FQ85 | -
3R 3 Hydroxyhexanoyl acyl carrier proteinNADP oxidoreductase | NADP+ + 3 Hydroxyhexanoyl acp <=> NADPH + H+ + 3 Oxohexanoyl acyl carrier protein | cytosol | - | A0A7S7FQ85 | -
Histidyl tRNA synthetase | ATP + L-Histidine + TRNA(His) => Diphosphate + AMP + H+ + L-Histidyl-tRNA(His) | cytosol | - | A0A7S7FP86 | -
3R 3 Hydroxybutanoyl acyl carrier protein hydro lyase | 3 Hydroxyoctanoyl acyl carrier protein <=> H2O + Trans Oct 2 enoyl acp | cytosol | - | A0A7S7JH44 or C7TCL3 | -
Octanoyl acyl carrier protein malonyl CoA C acyltransferase | NAD+ + Octanoyl acyl carrier protein <=> NADH + H+ + Trans Oct 2 enoyl acp | cytosol | - | A0A809NFD8 | -
3R 3 Hydroxyoctanoyl acyl carrier proteinNADP oxidoreductase | NADP+ + 3 Hydroxyoctanoyl acyl carrier protein <=> NADPH + H+ + 3 Oxooctanoyl acyl carrier protein | cytosol | - | A0A7S7FQ85 | -
3R 3 Hydroxypalmitoyl acyl carrier protein hydro lyase | 3R 3 Hydroxytetradecanoyl acyl carrier protein <=> H2O + Trans Tetradec 2 enoyl acyl carrier protein | cytosol | - | A0A7S7JH44 or C7TCL3 | -
Tetradecanoyl acyl carrier protein malonyl CoA C acyltransferase | NAD+ + ﻿cis-tetradec-7-enoyl-[acyl-carrier protein] (n-C14:1) <=> NADH + H+ + Trans Tetradec 2 enoyl acyl carrier protein | cytosol | - | A0A809NFD8 | -
3R 3 Hydroxytetradecanoyl acyl carrier proteinNADP oxidoreductase | NADP+ + 3R 3 Hydroxytetradecanoyl acyl carrier protein <=> NADPH + H+ + 3 Oxotetradecanoyl acyl carrier protein | cytosol | - | A0A7S7FQ85 | -
Beta ketoacyl ACP synthase III | Acetyl-CoA + H+ + Malonyl-[acyl-carrier protein] => CoA + CO2 + Acetoacetyl acyl carrier protein | cytosol | - | A0A7S7JHU3 | -
Hexadecanoyl acyl carrier proteinmalonyl acyl carrier protein C acyltransferase | H+ + Malonyl-[acyl-carrier protein] + ﻿cis-hexadec-9-enoyl-[acyl-carrier protein] (n-C16:1) => CO2 + Acyl carrier Protein + 3 Oxooctadecanoyl acp | cytosol | - | A0A809NCX4 | -
3R 3 Hydroxyoctadecanoyl acyl carrier proteinNADP oxidoreductase | NADPH + H+ + 3 Oxooctadecanoyl acp => NADP+ + 3R 3 Hydroxyoctadecanoyl acyl carrier protein | cytosol | - | A0A7S7FQ85 | -
3R 3 Hydroxyoctadecanoyl acyl carrier protein hydro lyase | 3R 3 Hydroxyoctadecanoyl acyl carrier protein <=> H2O + Trans Octadec 2 enoyl acyl carrier protein | cytosol | - | A0A7S7JH44 or C7TCL3 | -
Octadecanoyl acyl carrier protein malonyl CoA C acyltransferase | NADH + H+ + Trans Octadec 2 enoyl acyl carrier protein <=> NAD+ + Cis Octadec 2 enoyl acyl carrier protein | cytosol | - | A0A809NFD8 | -
Methionyl tRNA synthetase | ATP + L-Methionine + TRNA(Met) => Diphosphate + AMP + H+ + L-Methionyl-tRNA (Met) | cytosol | - | A0A7S7JI81 | -
NADH dehydrogenase Menaquinone 7 no proton | NADH + H+ + Menaquinone 7 => NAD+ + Menaquinol 7 | cytosol | - | A0A7S7JH44 or C7TCL3 | -
NADH peroxidase | NADH + Hydrogen peroxide + H+ => 2 H2O + NAD+ | cytosol | 1.11.1.1 | A0A7S7FQU5 | -
NADH oxidase | NADH + O2 + H+ => NAD+ + Hydrogen peroxide | cytosol | 1.6.3.1, 1.6.3.3 | - | -
B phosphoglucomutase | Beta D Glucose 1 phosphate <=> D-Glucose 6-phosphate | cytosol | 5.4.2.6 | Beta-phosphoglucomutase [A0A7S7JIG3] | -
Glucose 6 phosphate isomerase | D-Glucose 6-phosphate <=> Beta D glucose 6 phosphate | cytosol | 5.1.3.15, 5.3.1.9 | A0A7S7FNF3 | -
Phosphatidylglycerol synthase L rhamnosus | Glycerol 3-phosphate + CDPdiacylglycerol (E coli) => CMP + H+ + Peptidoglycan polymer (n subunits) | cytosol | - | A0A7S7JFU3 | -
Phosphatidyl glycerol phosphate phosphatase L rhamnosus | H2O + Peptidoglycan polymer (n subunits) => Phosphate + Phosphatidylglycerol L rhamnosus | cytosol | - | Phosphoesterase [A0A809N880] | -
Cardiolipin Synthase L rhamnosus | 2 Phosphatidylglycerol L rhamnosus => Glycerol + Cardiolipin L rhamnosus | cytosol | - | A0A7S7FLX1 or A0A7S7FLT8 | -
Lysylphosphatidyl glycerol synthetase L rhamnosus | L-Lysine-tRNA (Lys) + Phosphatidylglycerol L rhamnosus => TRNA(Lys) + 1 lysyl phosphatidyl glycerol L rhamnosus | cytosol | - | A0A7S7JH44 or C7TCL3 | -
Lysyl tRNA synthetase | ATP + L-Lysine + TRNA(Lys) => Diphosphate + AMP + H+ + L-Lysine-tRNA (Lys) | cytosol | - | A0A809NGZ9 | -
Phenylalanyl tRNA synthetase | ATP + L-Phenylalanine + TRNA(Phe) => Diphosphate + AMP + H+ + L-Phenylalanyl-tRNA(Phe) | cytosol | - | A0A7S7JH44 or C7TCL3 | -
Prolyl tRNA synthetase | ATP + L-Proline + TRNA(Pro) => Diphosphate + AMP + H+ + L-Prolyl-tRNA(Pro) | cytosol | - | A0A7S7FPJ5 | -
Seryl-tRNA synthetase | ATP + L-Serine + TRNA(Ser) => Diphosphate + AMP + H+ + L-Seryl-tRNA(Ser) | cytosol | - | A0A7S7FQ03 | -
UDP glucosyltransferase monoglucosyl L rhamnosus | UDPglucose + 1,2-Diacyl-sn-glycerol => UDP + H+ + 1,2-Diacyl-3-alpha-D-glucosyl-sn-glycerol | cytosol | - | Glycosyltransferase [A0A809MY70] | -
Pantothenate reversible transport via proton symport | H+ [extracellular] + (R)-Pantothenate [extracellular] => H+ [cytosol] + (R)-Pantothenate [cytosol] | several | - | - | -
D-Alanine Transport via Proton Symport | H+ [extracellular] + D-Alanine [extracellular] <=> H+ [cytosol] + D-Alanine [cytosol] | several | - | - | -
L-isoleucine reversible transport via proton symport | H+ [extracellular] + L-Isoleucine [extracellular] <=> H+ [cytosol] + L-Isoleucine [cytosol] | several | - | - | -
Isoleucyl tRNA synthetase | ATP + L-Isoleucine + TRNA(Ile) => Diphosphate + AMP + H+ + L-Isoleucyl-tRNA(Ile) | cytosol | - | - | -
L-leucine reversible transport via proton symport | H+ [extracellular] + L-Leucine [extracellular] <=> H+ [cytosol] + L-Leucine [cytosol] | several | - | - | -
L-valine reversible transport via proton symport | H+ [extracellular] + L-Valine [extracellular] <=> H+ [cytosol] + L-Valine [cytosol] | several | - | - | -
Zinc transport via ABC system | H2O [cytosol] + ATP [cytosol] + Zinc [extracellular] => ADP [cytosol] + Phosphate [cytosol] + Zinc [cytosol] + H+ [cytosol] | several | 3.6.3.5 | A0A7S7JGB3 and A0A7S7FQN0 | -
Boundary reactions, cytosol, leaves the system: Acyl carrier Protein; 1,2-Diacyl-sn-glycerol; e-Biomass.
Boundary reactions, extracellular, leaves the system: O2; Acetaldehyde; CO2; Formate.
Boundary reactions, extracellular, both ways: L-Arginine; L-Asparagine; L-Aspartate; Cob(I)alamin; L-Cysteine; D-glucose; Bicarbonate; L-Histidine; L-Isoleucine; L-Leucine; L-Lysine; Nicotinamide; (R)-Pantothenate; L-Serine; L-Tryptophan; L-Tyrosine; L-Valine; Biotin; Folate; Glycine; H+; H2O; Phosphate; Riboflavin; Thiamin.

Genes: A0A7S7JGQ3, A0A830Q8X8, A0A7S7FRZ9, C7TDV0, A0A7S7JI47, A0A7S7FN46, A0A7S7FNF3, A0A809N3N5, A0A7S7FSK8, A0A809N5C7, A0A7S7FPX0, A0A7S7FP03, A0A7S7FLX1, A0A7S7FLT8, A0A7S7FR98, A0A7S7JHQ3, A0A7S7JHH4, A0A809MYR1, A0A7S7FPW1, A0A7S7JHC6, A0A7S7FPJ0, C7TAL9, A0A7S7JH75, A0A809N8T4, A0A7S7FLY3, A0A7S7JHA5, A0A7S7FM57, A0A809NFD8, A0A7S7FQK1, A0A7S7JH44, C7TCL3, A0A7S7JGQ8, A0A7S7FQ85, A0A7S7FP86, A0A7S7JHU3, A0A809NGZ9, A0A809NCX4, A0A7S7JI81, A0A7S7FQU5, Beta-phosphoglucomutase, Phosphoesterase, A0A7S7JFU3, A0A7S7FPJ5, A0A7S7FQ03, Glycosyltransferase, A0A7S7JGB3, A0A7S7FQN0